One subsystem of AGORA2 Escherichia coli P0299438 7, a genome-scale metabolic model of Escherichia coli P0299438 7, version 2.01: 77 reactions and 47 genes.

1. 2,3-Cyclic UMP 3-nucleotidohydrolase, EC 3.1.4.16
   2,3-cyclic UMP(1-) + H2O => 3-UMP(2-) + H+  (cytosol)
   Genes: ECP02994387_RS14045

2. 2,3-Cyclic CMP 3-nucleotidohydrolase, EC 3.1.4.16
   2,3-Cyclic CMP + H2O => 3-cmp + H+  (cytosol)
   Genes: ECP02994387_RS14045

3. 2,3-Cyclic AMP 3-nucleotidohydrolase, EC 3.1.4.16
   2,3-Cyclic AMP + H2O => 3-AMP(2-) + H+  (cytosol)
   Genes: ECP02994387_RS14045

4. 2,3-Cyclic GMP 3-nucleotidohydrolase, EC 3.1.4.16
   2,3-Cyclic GMP + H2O => 3-GMP + H+  (cytosol)
   Genes: ECP02994387_RS14045

5. Adenylate Kinase, EC 2.7.4.3
   AMP + ATP <=> 2 ADP  (cytosol)
   Genes: 1116042.3.650_17.peg

6. adenylate kinase (Inorganic triphosphate), EC 2.7.4.3
   AMP + triphosphate(5-) <=> ADP + Diphosphate  (cytosol)
   Genes: ECP02994387_RS20555

7. Adentylate Kinase (GTP), EC 2.7.4.10, 2.7.4.4
   AMP + GTP <=> ADP + GDP  (cytosol)
   Genes: 1116042.3.650_17.peg

8. Adenylate Cyclase, EC 4.6.1.1
   ATP => 3,5-cyclic AMP(1-) + Diphosphate  (cytosol)
   Genes: (ECP02994387_RS06735 or ECP02994387_RS03195) or (ECP02994387_RS06735 or ECP02994387_RS03195)

9. ADPribose Diphosphatase, EC 3.6.1.13
   ADPribose + H2O => AMP + 2 H+ + alpha-D-Ribose 5-phosphate  (cytosol)
   Genes: ECP02994387_RS06825

10. AMP nucleosidase, EC 3.2.2.4
   AMP + H2O => Adenine + alpha-D-Ribose 5-phosphate  (cytosol)
   Genes: ECP02994387_RS12995

11. adenine deaminase, EC 3.5.4.2
   Adenine + H2O + H+ => Hypoxanthine + Ammonium  (cytosol)
   Genes: ECP02994387_RS03860

12. hypoxanthine dehydrogenase, EC 1.17.1.4
   H2O + Hypoxanthine + NAD+ => H+ + NADH + Xanthine  (cytosol)
   Genes: ECP02994387_RS21460 or ECP02994387_RS08275 or ECP02994387_RS08270 or ECP02994387_RS08265

13. Purine-Nucleoside Phosphorylase (Xanthosine), EC 2.4.2.-, 2.4.2.1
   phosphate + xanthosine <=> alpha-D-Ribose 1-phosphate + Xanthine  (cytosol)
   Genes: ECP02994387_RS00125

14. Purine-Nucleoside Phosphorylase (Adenosine), EC 2.4.2.1
   Adenosine + phosphate <=> Adenine + alpha-D-Ribose 1-phosphate  (cytosol)
   Genes: ECP02994387_RS00125

15. Ap4A hydrolase, EC 3.6.1.41
   P(1),P(4)-bis(5-adenosyl) tetraphosphate(4-) + H2O => 2 ADP + 2 H+  (cytosol)
   Genes: ECP02994387_RS22640

16. 3, 5-Bisphosphate Nucleotidase, EC 3.1.3.7, 3.1.3.97
   H2O + adenosine 3,5-bismonophosphate(4-) => AMP + phosphate  (cytosol)
   Genes: ECP02994387_RS14050

17. ATPcytidine 5-Phosphotransferase, EC 2.7.1.213, 2.7.1.48
   ATP + Cytidine => ADP + CMP + H+  (cytosol)
   Genes: ECP02994387_RS12450

18. cytidine kinase (GTP), EC 2.7.1.213, 2.7.1.48
   Cytidine + GTP => CMP + GDP + H+  (cytosol)
   Genes: ECP02994387_RS12450

19. Cytidylate Kinase (CMP), EC 2.7.4.14, 2.7.4.25
   ATP + CMP <=> ADP + CDP  (cytosol)
   Genes: ECP02994387_RS18555

20. adenylate kinase (CTP)
   AMP + CTP <=> ADP + CDP  (cytosol)
   Genes: 1116042.3.650_17.peg

21. Nucleoside-Diphosphate Kinase (ATP:CDP), EC 2.7.4.6
   ATP + CDP <=> ADP + CTP  (cytosol)
   Genes: ECP02994387_RS09860

22. dCTP deaminase, EC 3.5.4.13
   CTP + H2O + H+ => Ammonium + UTP  (cytosol)
   Genes: ECP02994387_RS12455

23. CTP Synthase (NH3), EC 6.3.4.2
   ATP + Ammonium + UTP => ADP + CTP + 2 H+ + phosphate  (cytosol)
   Genes: ECP02994387_RS08695

24. ribonucleoside-triphosphate reductase (CTP), EC 1.17.4.2
   CTP + Reduced thioredoxin => dCTP + H2O + Oxidized thioredoxin  (cytosol)
   Genes: ECP02994387_RS14160

25. adenylate kinase (dCTP)
   AMP + dCTP <=> ADP + dCDP  (cytosol)
   Genes: 1116042.3.650_17.peg

26. Cytidylate Kinase (dCMP), EC 2.7.4.13, 2.7.4.14, 2.7.4.25
   ATP + dCMP <=> ADP + dCDP  (cytosol)
   Genes: ECP02994387_RS18555

27. Nucleoside-Diphosphate Kinase (ATP:dCDP), EC 2.7.4.6
   ATP + dCDP <=> ADP + dCTP  (cytosol)
   Genes: ECP02994387_RS09860

28. dCTP deaminase, EC 3.5.4.13
   dCTP + H2O + H+ => dUTP + Ammonium  (cytosol)
   Genes: ECP02994387_RS12455

29. adenylate kinase (dUTP)
   AMP + dUTP <=> ADP + dUDP  (cytosol)
   Genes: 1116042.3.650_17.peg

30. Nucleoside-Diphosphate Kinase (ATP:dUDP), EC 2.7.4.6
   ATP + dUDP <=> ADP + dUTP  (cytosol)
   Genes: ECP02994387_RS09860

31. UTPcytidine 5-phosphotransferase, EC 2.7.1.48
   Cytidine + UTP => CMP + H+ + UDP  (cytosol)
   Genes: ECP02994387_RS12450

32. Nucleoside-Diphosphate Kinase (ATP:UDP), EC 2.7.4.6
   ATP + UDP <=> ADP + UTP  (cytosol)
   Genes: 1116042.3.2959_16.peg

33. ribonucleoside-triphosphate reductase (UTP), EC 1.17.4.2
   Reduced thioredoxin + UTP => dUTP + H2O + Oxidized thioredoxin  (cytosol)
   Genes: ECP02994387_RS14160

34. Uridine triphosphate:AMP phosphotransferase, EC 2.7.4.10
   AMP + UTP <=> ADP + UDP  (cytosol)
   Genes: 1116042.3.650_17.peg

35. Ribonucleoside-Diphosphate Reductase (CDP), EC 1.17.4.1
   CDP + Reduced thioredoxin => dCDP + H2O + Oxidized thioredoxin  (cytosol)
   Genes: ECP02994387_RS11465 or (ECP02994387_RS09265 and ECP02994387_RS09270 and ECP02994387_RS09275) or ECP02994387_RS11470

36. Deoxyguanylate Kinase (dGMP:ATP), EC 2.7.4.12, 2.7.4.13, 2.7.4.8
   ATP + dGMP <=> ADP + dGDP  (cytosol)
   Genes: ECP02994387_RS01370 or ECP02994387_RS04045

37. adenylate kinase (dGTP)
   AMP + dGTP <=> ADP + dGDP  (cytosol)
   Genes: 1116042.3.650_17.peg

38. Nucleoside-Diphosphate Kinase (ATP:dGDP), EC 2.7.4.6
   ATP + dGDP <=> ADP + dGTP  (cytosol)
   Genes: ECP02994387_RS09860

39. Deoxyuridine Kinase (ATP:Deoxyuridine), EC 2.7.1.145, 2.7.1.21
   ATP + Deoxyuridine => ADP + dUMP + H+  (cytosol)
   Genes: ECP02994387_RS16920

40. Thymidylate Synthase, EC 2.1.1.45
   dUMP + 5,10-Methylenetetrahydrofolate => 7,8-Dihydrofolate + dTMP  (cytosol)
   Genes: 1116042.3.3256_20.peg

41. DTMP Kinase, EC 2.7.4.12, 2.7.4.13, 2.7.4.9
   ATP + dTMP => ADP + dTDP  (cytosol)
   Genes: ECP02994387_RS17660

42. adenylate kinase (dTTP)
   AMP + dTTP <=> ADP + dTDP  (cytosol)
   Genes: 1116042.3.650_17.peg

43. Nucleoside-Diphosphate Kinase (ATP:dTDP), EC 2.7.4.6
   ATP + dTDP <=> ADP + dTTP  (cytosol)
   Genes: ECP02994387_RS09860

44. Deoxyuridine Phosphorylase, EC 2.4.2.1, 2.4.2.2, 2.4.2.3, 2.4.2.4
   Deoxyuridine + phosphate <=> 2-Deoxy-D-ribose 1-phosphate + uracil  (cytosol)
   Genes: ECP02994387_RS00125

45. guanosine-5-triphosphate,3-diphosphate diphosphatase, EC 3.6.1.40
   Guanosine 3-diphosphate 5-triphosphate + H2O => H+ + phosphate + Guanosine 3,5-bis(diphosphate)  (cytosol)
   Genes: ECP02994387_RS03335

46. guanosine-3,5-bis(diphosphate) 3-diphosphatase, EC 3.1.7.2
   H2O + Guanosine 3,5-bis(diphosphate) => GDP + Diphosphate  (cytosol)
   Genes: ECP02994387_RS08675 or ECP02994387_RS04035

47. Inosine hydrolase, EC 3.2.2.8
   H2O + Inosine => Hypoxanthine + D-ribose  (cytosol)
   Genes: ECP02994387_RS22755 or ECP02994387_RS11850

48. Nucleoside-Diphosphate Kinase (ATP:GDP), EC 2.7.4.6
   ATP + GDP <=> ADP + GTP  (cytosol)
   Genes: ECP02994387_RS09860

49. 5-Nucleotidase (dAMP), EC 3.1.3.5, 3.1.3.89
   dAMP(2-) + H2O => 2-deoxyadenosine + phosphate  (cytosol)
   Genes: ECP02994387_RS20525

50. Deoxyadenosine Deaminase, EC 3.5.4.4
   2-deoxyadenosine + H2O + H+ => Deoxyinosine + Ammonium  (cytosol)
   Genes: ECP02994387_RS15265

51. 5-Nucleotidase (AMP), EC 3.1.3.5
   AMP + H2O => Adenosine + phosphate  (cytosol)
   Genes: ECP02994387_RS20525

52. 5-Nucleotidase (dGMP), EC 3.1.3.5, 3.1.3.89
   dGMP + H2O => Deoxyguanosine + phosphate  (cytosol)
   Genes: ECP02994387_RS20525

53. Ribonucleoside-Diphosphate Reductase (ADP), EC 1.17.4.1
   ADP + Reduced thioredoxin => dADP + H2O + Oxidized thioredoxin  (cytosol)
   Genes: ECP02994387_RS11465 or (ECP02994387_RS09275 and ECP02994387_RS09270 and ECP02994387_RS09265) or ECP02994387_RS11470

54. adenylate kinase (dATP)
   AMP + dATP <=> ADP + dADP  (cytosol)
   Genes: 1116042.3.650_17.peg

55. guanylate kinase (GMPdATP), EC 2.7.4.8
   dATP + GMP <=> dADP + GDP  (cytosol)
   Genes: ECP02994387_RS01370 or ECP02994387_RS04045

56. Nucleoside-Diphosphate Kinase (ATP:dADP), EC 2.7.4.6
   ATP + dADP <=> ADP + dATP  (cytosol)
   Genes: ECP02994387_RS09860

57. ATP:AMP Phosphotransferase Ec:2.7.4.11
   ATP + dAMP(2-) <=> ADP + dADP  (cytosol)
   Genes: ECP02994387_RS20555

58. Ribonucleoside-Diphosphate Reductase (GDP), EC 1.17.4.1
   GDP + Reduced thioredoxin => dGDP + H2O + Oxidized thioredoxin  (cytosol)
   Genes: ECP02994387_RS11465 or (ECP02994387_RS09265 and ECP02994387_RS09275 and ECP02994387_RS09270) or ECP02994387_RS11470

59. Ribonucleoside-Diphosphate Reductase (UDP), EC 1.17.4.1
   Reduced thioredoxin + UDP => dUDP + H2O + Oxidized thioredoxin  (cytosol)
   Genes: ECP02994387_RS11465 or (ECP02994387_RS09265 and ECP02994387_RS09275 and ECP02994387_RS09270) or ECP02994387_RS11470

60. ribonucleoside-triphosphate reductase (ATP), EC 1.17.4.2
   ATP + Reduced thioredoxin => dATP + H2O + Oxidized thioredoxin  (cytosol)
   Genes: ECP02994387_RS14160

61. ribonucleoside-triphosphate reductase (GTP), EC 1.17.4.2
   GTP + Reduced thioredoxin => dGTP + H2O + Oxidized thioredoxin  (cytosol)
   Genes: ECP02994387_RS14160

62. Sulfate Adenylyltransferase, EC 2.7.7.4
   ATP + H+ + sulfate => 5-adenylyl sulfate(2-) + Diphosphate  (cytosol)
   Genes: 1116042.3.3171_9.peg or 1116042.3.3172_10.peg

63. Adenylyl-Sulfate Kinase, EC 2.7.1.25
   5-adenylyl sulfate(2-) + ATP => ADP + H+ + Phosphoadenosine phosphosulfate  (cytosol)
   Genes: 1116042.3.3170.peg

64. Thymidine Kinase (ATP:Thymidine), EC 2.7.1.145, 2.7.1.21
   ATP + Thymidine => ADP + dTMP + H+  (cytosol)
   Genes: ECP02994387_RS16920

65. UMP Kinase, EC 2.7.4.14, 2.7.4.22, 2.7.4.4
   ATP + UMP <=> ADP + UDP  (cytosol)

66. Adenylosuccinate Synthase, EC 6.3.4.4
   L-aspartate + GTP + IMP => N6-(1,2-Dicarboxyethyl)-AMP + GDP + 2 H+ + phosphate  (cytosol)
   Genes: 1116042.3.4872.peg

67. ITPcytidine 5-phosphotransferase, EC 2.7.4.14
   Cytidine + ITP(3-) => CMP + H+ + IDP(3-)  (cytosol)
   Genes: ECP02994387_RS18555

68. Nucleoside-Diphosphate Kinase (ATP:IDP), EC 2.7.4.6
   ATP + IDP(3-) <=> ADP + ITP(3-)  (cytosol)
   Genes: ECP02994387_RS09860

69. Guanylate Kinase (GMP:ATP), EC 2.7.4.8
   ATP + GMP <=> ADP + GDP  (cytosol)
   Genes: ECP02994387_RS01370 or ECP02994387_RS04045

70. GMP Reductase, EC 1.7.1.7
   GMP + 2 H+ + NADPH => IMP + NADP+ + Ammonium  (cytosol)
   Genes: 1116042.3.258.peg

71. IMP Dehydrogenase, EC 1.1.1.205
   H2O + IMP + NAD+ => H+ + NADH + Xanthosine 5-phosphate  (cytosol)
   Genes: 1116042.3.2947_19.peg

72. GMP Synthase, EC 6.3.5.2
   ATP + L-glutamine + H2O + Xanthosine 5-phosphate => AMP + L-glutamate + GMP + 2 H+ + Diphosphate  (cytosol)
   Genes: 1116042.3.2948_17.peg

73. 5-Nucleotidase (GMP), EC 3.1.3.5
   GMP + H2O => Guanosine + phosphate  (cytosol)
   Genes: ECP02994387_RS20525

74. Guanosine ribohydrolase, EC 3.2.2.1
   Guanosine + H2O => Guanine + D-ribose  (cytosol)
   Genes: ECP02994387_RS22755 or ECP02994387_RS11850

75. guanosine kinase, EC 2.7.1.73
   ATP + Guanosine => ADP + GMP + H+  (cytosol)
   Genes: ECP02994387_RS20540

76. 5-Nucleotidase (XMP), EC 3.1.3.5
   H2O + Xanthosine 5-phosphate => phosphate + xanthosine  (cytosol)
   Genes: ECP02994387_RS20525

77. Xanthosine hydrolase, EC 3.2.2.8
   H2O + xanthosine => D-ribose + Xanthine  (cytosol)
   Genes: ECP02994387_RS11850 or ECP02994387_RS22755

Genes: ECP02994387_RS14045, ECP02994387_RS03860, 1116042.3.650_17.peg, ECP02994387_RS20555, ECP02994387_RS06735, ECP02994387_RS03195, ECP02994387_RS06825, 1116042.3.3170.peg, 1116042.3.4872.peg, ECP02994387_RS12995, ECP02994387_RS22640, ECP02994387_RS14050, ECP02994387_RS08695, ECP02994387_RS12450, ECP02994387_RS18555, ECP02994387_RS15265, ECP02994387_RS12455, ECP02994387_RS01370, ECP02994387_RS04045, ECP02994387_RS17660, ECP02994387_RS16920, ECP02994387_RS00125, 1116042.3.258.peg, 1116042.3.2948_17.peg, ECP02994387_RS22755, ECP02994387_RS11850, ECP02994387_RS20540, ECP02994387_RS03335, ECP02994387_RS21460, ECP02994387_RS08275, ECP02994387_RS08270, ECP02994387_RS08265, 1116042.3.2947_19.peg, ECP02994387_RS09860, 1116042.3.2959_16.peg, ECP02994387_RS20525, ECP02994387_RS08675, ECP02994387_RS04035, ECP02994387_RS11465, ECP02994387_RS09275, ECP02994387_RS09270, ECP02994387_RS09265, ECP02994387_RS11470, ECP02994387_RS14160, 1116042.3.3171_9.peg, 1116042.3.3172_10.peg, 1116042.3.3256_20.peg

Subsystem: Nucleotide interconversion